Pathway: Metabolic pathways - Manihot esculenta (cassava) (part 3 of 14)
KEGG pathway mesc01100
Organism: Manihot esculenta (cassava) (Eukaryotes > Plants > Eudicots > Spurge family)
Projected from a reference pathway through KEGG orthologs, so not all of it need apply to this organism.

## Lycopene biosynthesis, geranylgeranyl-PP => lycopene (module M00097, complete in this genome)
1) Geranylgeranyl diphosphate <=> Prephytoene diphosphate. 2 Geranylgeranyl diphosphate <=> Diphosphate + Prephytoene diphosphate (R02065, EC 2.5.1.32). Catalysed by 15-cis-phytoene synthase: 110600132, 110609953, 110612390.
2) Prephytoene diphosphate <=> 15-cis-Phytoene. Prephytoene diphosphate <=> Diphosphate + 15-cis-Phytoene (R04218, EC 2.5.1.32). Catalysed by 15-cis-phytoene synthase: 110600132, 110609953, 110612390.
3) 15-cis-Phytoene <=> 15,9'-dicis-Phytofluene. 15-cis-Phytoene + Plastoquinone <=> 15,9'-dicis-Phytofluene + Plastoquinol (R09653, EC 1.3.5.5). Catalysed by 15-cis-phytoene desaturase: 110615521.
4) 15,9'-dicis-Phytofluene <=> 9,15,9'-tricis-zeta-Carotene. 15,9'-dicis-Phytofluene + Plastoquinone <=> 9,15,9'-tricis-zeta-Carotene + Plastoquinol (R09654, EC 1.3.5.5). Catalysed by 15-cis-phytoene desaturase: 110615521.
5) 9,15,9'-tricis-zeta-Carotene <=> 9,9'-dicis-zeta-Carotene (R09655, EC 5.2.1.12). Catalysed by zeta-carotene isomerase: 110627983.
6) 9,9'-dicis-zeta-Carotene <=> 7,9,9'-tricis-Neurosporene. 9,9'-dicis-zeta-Carotene + Quinone <=> 7,9,9'-tricis-Neurosporene + Hydroquinone (R09656, EC 1.3.5.6). Catalysed by zeta-carotene desaturase: 110620945.
7) 7,9,9'-tricis-Neurosporene <=> 7,9,7',9'-tetracis-Lycopene. 7,9,9'-tricis-Neurosporene + Quinone <=> 7,9,7',9'-tetracis-Lycopene + Hydroquinone (R09658, EC 1.3.5.6). Catalysed by zeta-carotene desaturase: 110620945.
8) 7,9,7',9'-tetracis-Lycopene <=> Lycopene (R07512, EC 5.2.1.13). Catalysed by prolycopene isomerase: 110620243.
9) From the product of step 2: 15-cis-Phytoene <=> all-trans-Phytofluene. Reaction R09692. No gene is listed for this step.
10) all-trans-Phytofluene <=> all-trans-zeta-Carotene. all-trans-Phytofluene + Acceptor <=> all-trans-zeta-Carotene + Reduced acceptor (R04787, EC 1.3.5.5). Catalysed by 15-cis-phytoene desaturase: 110615521.
11) all-trans-zeta-Carotene <=> all-trans-Neurosporene. all-trans-zeta-Carotene + Reduced acceptor + Oxygen <=> all-trans-Neurosporene + 2 H2O + Acceptor (R04798, EC 1.3.5.6). Catalysed by zeta-carotene desaturase: 110620945.
12) all-trans-Neurosporene <=> Lycopene. all-trans-Neurosporene + Reduced acceptor + Oxygen <=> Lycopene + Acceptor + 2 H2O (R04800, EC 1.3.5.6). Catalysed by zeta-carotene desaturase: 110620945.

## Photorespiration (module M00532, complete in this genome)
1) D-Ribulose 1,5-bisphosphate <=> 2-Phosphoglycolate + 3-Phospho-D-glycerate. D-Ribulose 1,5-bisphosphate + Oxygen <=> 3-Phospho-D-glycerate + 2-Phosphoglycolate (R03140, EC 4.1.1.39). Catalysed by ribulose-bisphosphate carboxylase large chain: rbcL; ribulose-bisphosphate carboxylase small chain: RBCS, 110616814, 110627565.
2) 2-Phosphoglycolate <=> Glycolate. 2-Phosphoglycolate + H2O <=> Glycolate + Orthophosphate (R01334, EC 3.1.3.18). Catalysed by phosphoglycolate phosphatase: 110620203, 110630102.
3) Glycolate + Oxygen <=> Glyoxylate + Hydrogen peroxide (R00475, EC 1.1.3.15). Catalysed by (S)-2-hydroxy-acid oxidase: 110600955, 110604412, 110625860, 110627015.
4) Hydrogen peroxide => Oxygen. 2 Hydrogen peroxide <=> Oxygen + 2 H2O (R00009, EC 1.11.1.6). Catalysed by catalase: 110606601, 110606602, 110607542, 110615231, 110615233, 110621051.
5) From the product of step 3: Glyoxylate + L-Glutamate <=> 2-Oxoglutarate + Glycine. Glycine + 2-Oxoglutarate <=> Glyoxylate + L-Glutamate (R00372, EC 2.6.1.4, 2.6.1.44). Catalysed by alanine-glyoxylate transaminase / (R)-3-amino-2-methylpropionate-pyruvate transaminase: 110620548, 110623541, 110630530; alanine-glyoxylate transaminase / serine-glyoxylate transaminase / serine-pyruvate transaminase: 110600432, 110609356; glutamate--glyoxylate aminotransferase: 110627295, 110629550.
  Alternative to step 5: Glyoxylate <=> Glycine. L-Alanine + Glyoxylate <=> Pyruvate + Glycine (R00369, EC 2.6.1.44). Catalysed by alanine-glyoxylate transaminase / (R)-3-amino-2-methylpropionate-pyruvate transaminase: 110620548, 110623541, 110630530; alanine-glyoxylate transaminase / serine-glyoxylate transaminase / serine-pyruvate transaminase: 110600432, 110609356; glutamate--glyoxylate aminotransferase: 110627295, 110629550.
6) Glycine <=> L-Serine. 5,10-Methylenetetrahydrofolate + Glycine + H2O <=> Tetrahydrofolate + L-Serine (R00945, EC 2.1.2.1). Catalysed by glycine hydroxymethyltransferase: 110601861, 110602559, 110604068, 110606415, 110607048, 110610302, 110619493, 110628494, 110630137.
7) L-Serine + Glyoxylate <=> Hydroxypyruvate + Glycine (R00588, EC 2.6.1.45). Catalysed by alanine-glyoxylate transaminase / serine-glyoxylate transaminase / serine-pyruvate transaminase: 110600432, 110609356.
8) Hydroxypyruvate <=> D-Glycerate. D-Glycerate + NAD+ <=> Hydroxypyruvate + NADH + H+ (R01388, EC 1.1.1.29, 1.1.1.81). Catalysed by glycerate dehydrogenase: 110614212; glyoxylate/hydroxypyruvate reductase: 110614536, 110614547, 110614991, 110628293. Alternatively: D-Glycerate + NADP+ <=> Hydroxypyruvate + NADPH + H+ (R01392, EC 1.1.1.79, 1.1.1.81). Catalysed by glyoxylate/hydroxypyruvate reductase: 110614536, 110614547, 110614991, 110628293; glyoxylate/succinic semialdehyde reductase: 110626175, 110629014.
9) D-Glycerate <=> 3-Phospho-D-glycerate. ATP + D-Glycerate <=> ADP + 3-Phospho-D-glycerate (R01514, EC 2.7.1.31). Catalysed by D-glycerate 3-kinase: 110612515.
10) From the product of step 7: Glycine <=> Ammonia. Glycine + Tetrahydrofolate + NAD+ <=> 5,10-Methylenetetrahydrofolate + Ammonia + CO2 + NADH + H+ (R01221, EC 1.4.1.27). Catalysed by glycine cleavage system P protein (glycine dehydrogenase): 110604177; dihydrolipoyl dehydrogenase: 110602122, 110611729, 110612238; glycine cleavage system T protein (aminomethyltransferase): 110605214; glycine cleavage system H protein: 110601243, 110618689.

## Histidine biosynthesis, PRPP => histidine (module M00026, complete in this genome)
1) 5-Phospho-alpha-D-ribose 1-diphosphate <=> 1-(5-Phospho-D-ribosyl)-ATP. 1-(5-Phospho-D-ribosyl)-ATP + Diphosphate <=> ATP + 5-Phospho-alpha-D-ribose 1-diphosphate (R01071, EC 2.4.2.17). Catalysed by ATP phosphoribosyltransferase: 110619515, 110624086.
2) 1-(5-Phospho-D-ribosyl)-ATP <=> Phosphoribosyl-AMP. 1-(5-Phospho-D-ribosyl)-ATP + H2O <=> Phosphoribosyl-AMP + Diphosphate (R04035, EC 3.6.1.31). Catalysed by phosphoribosyl-AMP cyclohydrolase / phosphoribosyl-ATP pyrophosphohydrolase: 110626932.
3) Phosphoribosyl-AMP <=> 5-(5-Phospho-D-ribosylaminoformimino)-1-(5-phosphoribosyl)-imidazole-4-carboxamide. Phosphoribosyl-AMP + H2O <=> 5-(5-Phospho-D-ribosylaminoformimino)-1-(5-phosphoribosyl)-imidazole-4-carboxamide (R04037, EC 3.5.4.19). Catalysed by phosphoribosyl-AMP cyclohydrolase / phosphoribosyl-ATP pyrophosphohydrolase: 110626932.
4) 5-(5-Phospho-D-ribosylaminoformimino)-1-(5-phosphoribosyl)-imidazole-4-carboxamide <=> N-(5'-Phospho-D-1'-ribulosylformimino)-5-amino-1-(5''-phospho-D-ribosyl)-4-imidazolecarboxamide (R04640, EC 5.3.1.16). Catalysed by phosphoribosylformimino-5-aminoimidazole carboxamide ribotide isomerase: 110621225.
5) N-(5'-Phospho-D-1'-ribulosylformimino)-5-amino-1-(5''-phospho-D-ribosyl)-4-imidazolecarboxamide <=> D-erythro-1-(Imidazol-4-yl)glycerol 3-phosphate. N-(5'-Phospho-D-1'-ribulosylformimino)-5-amino-1-(5''-phospho-D-ribosyl)-4-imidazolecarboxamide + L-Glutamine <=> D-erythro-1-(Imidazol-4-yl)glycerol 3-phosphate + 1-(5'-Phosphoribosyl)-5-amino-4-imidazolecarboxamide + L-Glutamate (R04558, EC 4.3.2.10). Catalysed by imidazole glycerol-phosphate synthase: 110612383.
6) D-erythro-1-(Imidazol-4-yl)glycerol 3-phosphate <=> 3-(Imidazol-4-yl)-2-oxopropyl phosphate. D-erythro-1-(Imidazol-4-yl)glycerol 3-phosphate <=> 3-(Imidazol-4-yl)-2-oxopropyl phosphate + H2O (R03457, EC 4.2.1.19). Catalysed by imidazoleglycerol-phosphate dehydratase: 110611996.
7) 3-(Imidazol-4-yl)-2-oxopropyl phosphate <=> L-Histidinol phosphate. L-Histidinol phosphate + 2-Oxoglutarate <=> 3-(Imidazol-4-yl)-2-oxopropyl phosphate + L-Glutamate (R03243, EC 2.6.1.9). Catalysed by histidinol-phosphate aminotransferase: 110608558.
8) L-Histidinol phosphate <=> L-Histidinol. L-Histidinol phosphate + H2O <=> L-Histidinol + Orthophosphate (R03013, EC 3.1.3.15). Catalysed by inositol-phosphate phosphatase / L-galactose 1-phosphate phosphatase / histidinol-phosphatase: 110613017.
9) L-Histidinol <=> L-Histidinal. L-Histidinol + NAD+ <=> L-Histidinal + NADH + H+ (R03012, EC 1.1.1.23). Catalysed by histidinol dehydrogenase: 110617796.
10) L-Histidinal <=> L-Histidine. L-Histidinal + H2O + NAD+ <=> L-Histidine + NADH + H+ (R01163, EC 1.1.1.23). Catalysed by histidinol dehydrogenase: 110617796.

## De novo purine biosynthesis, PRPP + glutamine => IMP (module M00048, complete in this genome)
1) 5-Phospho-alpha-D-ribose 1-diphosphate + L-Glutamine <=> 5-Phosphoribosylamine. 5-Phosphoribosylamine + Diphosphate + L-Glutamate <=> L-Glutamine + 5-Phospho-alpha-D-ribose 1-diphosphate + H2O (R01072, EC 2.4.2.14). Catalysed by amidophosphoribosyltransferase: 110613883, 110627122.
2) 5-Phosphoribosylamine <=> 5'-Phosphoribosylglycinamide. ATP + 5-Phosphoribosylamine + Glycine <=> ADP + Orthophosphate + 5'-Phosphoribosylglycinamide (R04144, EC 6.3.4.13). Catalysed by phosphoribosylamine---glycine ligase: 110619477.
3) 5'-Phosphoribosylglycinamide <=> 5'-Phosphoribosyl-N-formylglycinamide. 10-Formyltetrahydrofolate + 5'-Phosphoribosylglycinamide <=> Tetrahydrofolate + 5'-Phosphoribosyl-N-formylglycinamide (R04325, EC 2.1.2.2). Catalysed by phosphoribosylglycinamide formyltransferase: 110611638.
4) 5'-Phosphoribosyl-N-formylglycinamide <=> 2-(Formamido)-N1-(5'-phosphoribosyl)acetamidine. ATP + 5'-Phosphoribosyl-N-formylglycinamide + L-Glutamine + H2O <=> ADP + Orthophosphate + 2-(Formamido)-N1-(5'-phosphoribosyl)acetamidine + L-Glutamate (R04463, EC 6.3.5.3). Catalysed by phosphoribosylformylglycinamidine synthase: 110623935.
5) 2-(Formamido)-N1-(5'-phosphoribosyl)acetamidine <=> Aminoimidazole ribotide. ATP + 2-(Formamido)-N1-(5'-phosphoribosyl)acetamidine <=> ADP + Orthophosphate + Aminoimidazole ribotide (R04208, EC 6.3.3.1). Catalysed by phosphoribosylformylglycinamidine cyclo-ligase: 110613060, 110614746.
6) Aminoimidazole ribotide <=> 5-Carboxyamino-1-(5-phospho-D-ribosyl)imidazole. Reaction R07404. No gene is listed for this step.
7) 5-Carboxyamino-1-(5-phospho-D-ribosyl)imidazole <=> 1-(5-Phospho-D-ribosyl)-5-amino-4-imidazolecarboxylate. Reaction R07405. No gene is listed for this step.
  Alternative to steps 6-7: Aminoimidazole ribotide <=> 1-(5-Phospho-D-ribosyl)-5-amino-4-imidazolecarboxylate. 1-(5-Phospho-D-ribosyl)-5-amino-4-imidazolecarboxylate <=> Aminoimidazole ribotide + CO2 (R04209, EC 4.1.1.21). Catalysed by phosphoribosylaminoimidazole carboxylase: 110600716.
8) 1-(5-Phospho-D-ribosyl)-5-amino-4-imidazolecarboxylate <=> 1-(5'-Phosphoribosyl)-5-amino-4-(N-succinocarboxamide)-imidazole. ATP + 1-(5-Phospho-D-ribosyl)-5-amino-4-imidazolecarboxylate + L-Aspartate <=> ADP + Orthophosphate + 1-(5'-Phosphoribosyl)-5-amino-4-(N-succinocarboxamide)-imidazole (R04591, EC 6.3.2.6). Catalysed by phosphoribosylaminoimidazole-succinocarboxamide synthase: 110606495.
9) 1-(5'-Phosphoribosyl)-5-amino-4-(N-succinocarboxamide)-imidazole <=> 1-(5'-Phosphoribosyl)-5-amino-4-imidazolecarboxamide. 1-(5'-Phosphoribosyl)-5-amino-4-(N-succinocarboxamide)-imidazole <=> Fumarate + 1-(5'-Phosphoribosyl)-5-amino-4-imidazolecarboxamide (R04559, EC 4.3.2.2). Catalysed by adenylosuccinate lyase: 110619460.
10) 1-(5'-Phosphoribosyl)-5-amino-4-imidazolecarboxamide <=> 1-(5'-Phosphoribosyl)-5-formamido-4-imidazolecarboxamide. 10-Formyltetrahydrofolate + 1-(5'-Phosphoribosyl)-5-amino-4-imidazolecarboxamide <=> Tetrahydrofolate + 1-(5'-Phosphoribosyl)-5-formamido-4-imidazolecarboxamide (R04560, EC 2.1.2.3). Catalysed by phosphoribosylaminoimidazolecarboxamide formyltransferase / IMP cyclohydrolase: 110620178.
11) 1-(5'-Phosphoribosyl)-5-formamido-4-imidazolecarboxamide <=> IMP. IMP + H2O <=> 1-(5'-Phosphoribosyl)-5-formamido-4-imidazolecarboxamide (R01127, EC 3.5.4.10). Catalysed by phosphoribosylaminoimidazolecarboxamide formyltransferase / IMP cyclohydrolase: 110620178.

## Methionine salvage pathway (module M00034, complete in this genome)
1) L-Methionine <=> S-Adenosyl-L-methionine. Orthophosphate + Diphosphate + S-Adenosyl-L-methionine <=> ATP + L-Methionine + H2O (R00177, EC 2.5.1.6). Catalysed by S-adenosylmethionine synthetase: 110613058, 110613582, 110615129, 110621201, 110621264, 110623206.
2) S-Adenosyl-L-methionine <=> S-Adenosylmethioninamine. S-Adenosyl-L-methionine + H+ <=> S-Adenosylmethioninamine + CO2 (R00178, EC 4.1.1.50). Catalysed by S-adenosylmethionine decarboxylase: 110599775, 110601356, 110609675, 110611148, 110617423, 110630917, 110631050.
3) S-Adenosylmethioninamine <=> 5'-Methylthioadenosine. S-Adenosylmethioninamine + Putrescine <=> 5'-Methylthioadenosine + Spermidine (R01920, EC 2.5.1.16). Catalysed by spermidine synthase: 110600381, 110600399, 110616518, 110617781, 110628403, 110629348.
4) 5'-Methylthioadenosine <=> 5-Methylthio-D-ribose. 5'-Methylthioadenosine + H2O <=> Adenine + 5-Methylthio-D-ribose (R01401, EC 3.2.2.16). Catalysed by 5'-methylthioadenosine nucleosidase: 110613712.
5) 5-Methylthio-D-ribose <=> S-Methyl-5-thio-D-ribose 1-phosphate. ATP + 5-Methylthio-D-ribose <=> ADP + S-Methyl-5-thio-D-ribose 1-phosphate (R04143, EC 2.7.1.100). Catalysed by 5-methylthioribose kinase: 110608011, 110618588, 110619451.
6) S-Methyl-5-thio-D-ribose 1-phosphate <=> S-Methyl-5-thio-D-ribulose 1-phosphate (R04420, EC 5.3.1.23). Catalysed by methylthioribose-1-phosphate isomerase: 110604270.
7) S-Methyl-5-thio-D-ribulose 1-phosphate <=> 2,3-Diketo-5-methylthiopentyl-1-phosphate. S-Methyl-5-thio-D-ribulose 1-phosphate <=> 2,3-Diketo-5-methylthiopentyl-1-phosphate + H2O (R07392, EC 4.2.1.109). Catalysed by methylthioribulose 1-phosphate dehydratase / enolase-phosphatase E1: 110601905, 110611776, 110630407.
8) 2,3-Diketo-5-methylthiopentyl-1-phosphate <=> 2-Hydroxy-3-keto-5-methylthiopentenyl-1-phosphate. Reaction R07393. No gene is listed for this step.
9) 2-Hydroxy-3-keto-5-methylthiopentenyl-1-phosphate <=> 1,2-Dihydroxy-5-(methylthio)pent-1-en-3-one. Reaction R07394. No gene is listed for this step.
  Alternative to steps 8-9: 2,3-Diketo-5-methylthiopentyl-1-phosphate <=> 1,2-Dihydroxy-5-(methylthio)pent-1-en-3-one. 2,3-Diketo-5-methylthiopentyl-1-phosphate + H2O <=> 1,2-Dihydroxy-5-(methylthio)pent-1-en-3-one + Orthophosphate (R07395, EC 3.1.3.77). Catalysed by methylthioribulose 1-phosphate dehydratase / enolase-phosphatase E1: 110601905, 110611776, 110630407.
10) 1,2-Dihydroxy-5-(methylthio)pent-1-en-3-one <=> 4-Methylthio-2-oxobutanoic acid. 1,2-Dihydroxy-5-(methylthio)pent-1-en-3-one + Oxygen <=> 4-Methylthio-2-oxobutanoic acid + Formate (R07364, EC 1.13.11.54). Catalysed by 1,2-dihydroxy-3-keto-5-methylthiopentene dioxygenase: 110611887, 110611925.
11) 4-Methylthio-2-oxobutanoic acid => L-Methionine. 4-Methylthio-2-oxobutanoic acid + L-Glutamate <=> L-Methionine + 2-Oxoglutarate (R07396, EC 2.6.1.5). Catalysed by tyrosine aminotransferase: 110611399, 110612621, 110627904, 110629029, 110629311. Alternatively: L-Glutamine + 4-Methylthio-2-oxobutanoic acid <=> 2-Oxoglutaramate + L-Methionine (R12507, EC 2.6.1.117). Catalysed by L-glutamine---4-(methylsulfanyl)-2-oxobutanoate aminotransferase: 110606903, 110609559.

## Heme biosynthesis, plants and bacteria, glutamate => heme (module M00121, complete in this genome)
1) L-Glutamate <=> L-Glutamyl-tRNA(Glu). tRNA(Glu) + L-Glutamate + ATP <=> L-Glutamyl-tRNA(Glu) + Diphosphate + AMP (R05578, EC 6.1.1.17). Catalysed by glutamyl-tRNA synthetase: 110609231, 110620799, 110622993.
2) L-Glutamyl-tRNA(Glu) <=> (S)-4-Amino-5-oxopentanoate. L-Glutamyl-tRNA(Glu) + NADPH + H+ <=> (S)-4-Amino-5-oxopentanoate + tRNA(Glu) + NADP+ (R04109, EC 1.2.1.70). Catalysed by glutamyl-tRNA reductase: 110615224, 110624253.
3) (S)-4-Amino-5-oxopentanoate <=> 5-Aminolevulinate. 5-Aminolevulinate <=> (S)-4-Amino-5-oxopentanoate (R02272, EC 5.4.3.8). Catalysed by glutamate-1-semialdehyde 2,1-aminomutase: 110617744, 110631338.
4) 5-Aminolevulinate <=> Porphobilinogen. 2 5-Aminolevulinate <=> Porphobilinogen + 2 H2O (R00036, EC 4.2.1.24). Catalysed by porphobilinogen synthase: 110606158, 110608976.
5) Porphobilinogen <=> Hydroxymethylbilane. 4 Porphobilinogen + H2O <=> Hydroxymethylbilane + 4 Ammonia (R00084, EC 2.5.1.61). Catalysed by hydroxymethylbilane synthase: 110627009.
6) Hydroxymethylbilane <=> Uroporphyrinogen III. Hydroxymethylbilane <=> Uroporphyrinogen III + H2O (R03165, EC 4.2.1.75). Catalysed by uroporphyrinogen-III synthase: 110605855, 110614517.
7) Uroporphyrinogen III <=> Coproporphyrinogen III. Uroporphyrinogen III <=> Coproporphyrinogen III + 4 CO2 (R03197, EC 4.1.1.37). Catalysed by uroporphyrinogen decarboxylase: 110611944, 110619094, 110625180.
8) Coproporphyrinogen III <=> Protoporphyrinogen IX. Coproporphyrinogen III + Oxygen <=> Protoporphyrinogen IX + 2 CO2 + 2 H2O (R03220, EC 1.3.3.3). Catalysed by coproporphyrinogen III oxidase: 110604215.
9) Protoporphyrinogen IX <=> Protoporphyrin. Protoporphyrinogen IX + 3 Oxygen <=> Protoporphyrin + 3 Hydrogen peroxide (R03222, EC 1.3.3.4). Catalysed by protoporphyrinogen/coproporphyrinogen III oxidase: 110602180, 110615795.
10) Protoporphyrin <=> Heme. Protoporphyrin + Fe2+ <=> Heme + 2 H+ (R00310, EC 4.98.1.1). Catalysed by protoporphyrin/coproporphyrin ferrochelatase: 110611834, 110629971.

## Phylloquinone biosynthesis, chorismate (+ phytyl-PP) => phylloquinol (module M00932, complete in this genome)
1) Chorismate <=> Isochorismate (R01717, EC 5.4.4.2). Catalysed by menaquinone-specific isochorismate synthase: 110630691; isochorismate synthase / 2-succinyl-5-enolpyruvyl-6-hydroxy-3-cyclohexene-1-carboxylate synthase / 2-succinyl-6-hydroxy-2,4-cyclohexadiene-1-carboxylate synthase / o-succinylbenzoate synthase: 110599831.
2) Isochorismate <=> 2-Succinyl-5-enolpyruvyl-6-hydroxy-3-cyclohexene-1-carboxylate. Isochorismate + 2-Oxoglutarate <=> 2-Succinyl-5-enolpyruvyl-6-hydroxy-3-cyclohexene-1-carboxylate + CO2 (R08165, EC 2.2.1.9). Catalysed by isochorismate synthase / 2-succinyl-5-enolpyruvyl-6-hydroxy-3-cyclohexene-1-carboxylate synthase / 2-succinyl-6-hydroxy-2,4-cyclohexadiene-1-carboxylate synthase / o-succinylbenzoate synthase: 110599831.
3) 2-Succinyl-5-enolpyruvyl-6-hydroxy-3-cyclohexene-1-carboxylate <=> (1R,6R)-6-Hydroxy-2-succinylcyclohexa-2,4-diene-1-carboxylate. 2-Succinyl-5-enolpyruvyl-6-hydroxy-3-cyclohexene-1-carboxylate <=> (1R,6R)-6-Hydroxy-2-succinylcyclohexa-2,4-diene-1-carboxylate + Pyruvate (R08166, EC 4.2.99.20). Catalysed by isochorismate synthase / 2-succinyl-5-enolpyruvyl-6-hydroxy-3-cyclohexene-1-carboxylate synthase / 2-succinyl-6-hydroxy-2,4-cyclohexadiene-1-carboxylate synthase / o-succinylbenzoate synthase: 110599831.
4) (1R,6R)-6-Hydroxy-2-succinylcyclohexa-2,4-diene-1-carboxylate <=> 2-Succinylbenzoate. 2-Succinylbenzoate + H2O <=> (1R,6R)-6-Hydroxy-2-succinylcyclohexa-2,4-diene-1-carboxylate (R04031, EC 4.2.1.113). Catalysed by isochorismate synthase / 2-succinyl-5-enolpyruvyl-6-hydroxy-3-cyclohexene-1-carboxylate synthase / 2-succinyl-6-hydroxy-2,4-cyclohexadiene-1-carboxylate synthase / o-succinylbenzoate synthase: 110599831.
5) 2-Succinylbenzoate <=> 2-Succinylbenzoyl-CoA. ATP + 2-Succinylbenzoate + CoA <=> AMP + Diphosphate + 2-Succinylbenzoyl-CoA (R04030, EC 6.2.1.26). Catalysed by o-succinylbenzoate---CoA ligase: 110610590.
6) 2-Succinylbenzoyl-CoA <=> 1,4-Dihydroxy-2-naphthoyl-CoA. 2-Succinylbenzoyl-CoA <=> 1,4-Dihydroxy-2-naphthoyl-CoA + H2O (R07263, EC 4.1.3.36). Catalysed by naphthoate synthase: 110629336.
7) 1,4-Dihydroxy-2-naphthoyl-CoA <=> 1,4-Dihydroxy-2-naphthoate. 1,4-Dihydroxy-2-naphthoyl-CoA + H2O <=> 1,4-Dihydroxy-2-naphthoate + CoA (R07262, EC 3.1.2.28). Catalysed by 1,4-dihydroxy-2-naphthoyl-CoA hydrolase: 110611987.
8) 1,4-Dihydroxy-2-naphthoate <=> 2-Carboxy-1,4-naphthoquinone. Reaction R12254. No gene is listed for this step.
9) 2-Carboxy-1,4-naphthoquinone + Phytyl diphosphate <=> 2-Phytyl-1,4-naphthoquinone. Phytyl diphosphate + 2-Carboxy-1,4-naphthoquinone <=> 2-Phytyl-1,4-naphthoquinone + Diphosphate + CO2 (R12255, EC 2.5.1.130). Catalysed by 2-carboxy-1,4-naphthoquinone phytyltransferase: 110618461.
10) 2-Phytyl-1,4-naphthoquinone <=> Demethylphylloquinol. 2-Phytyl-1,4-naphthoquinone + NADPH + H+ <=> Demethylphylloquinol + NADP+ (R11061, EC 1.6.5.12). Catalysed by demethylphylloquinone reductase: 110624194.
11) Demethylphylloquinol <=> Phylloquinol. Demethylphylloquinol + S-Adenosyl-L-methionine <=> Phylloquinol + S-Adenosyl-L-homocysteine (R04994, EC 2.1.1.329). Catalysed by demethylphylloquinol methyltransferase: 110628266, 110629107.

## Riboflavin biosynthesis, plants and bacteria, GTP => riboflavin/FMN/FAD (module M00125, complete in this genome)
1) GTP <=> 2,5-Diamino-6-(5-phospho-D-ribosylamino)pyrimidin-4(3H)-one. GTP + 4 H2O <=> Formate + 2,5-Diamino-6-(5-phospho-D-ribosylamino)pyrimidin-4(3H)-one + 2 Orthophosphate (R00425, EC 3.5.4.25). Catalysed by 3,4-dihydroxy 2-butanone 4-phosphate synthase / GTP cyclohydrolase II: 110619359, 110626522, 110627347.
2) 2,5-Diamino-6-(5-phospho-D-ribosylamino)pyrimidin-4(3H)-one <=> 5-Amino-6-(5'-phosphoribosylamino)uracil. 2,5-Diamino-6-(5-phospho-D-ribosylamino)pyrimidin-4(3H)-one + H2O <=> 5-Amino-6-(5'-phosphoribosylamino)uracil + Ammonia (R03459, EC 3.5.4.26). Catalysed by diaminohydroxyphosphoribosylaminopyrimidine deaminase / 5-amino-6-(5-phosphoribosylamino)uracil reductase: 110616082, 110628648.
3) 5-Amino-6-(5'-phosphoribosylamino)uracil <=> 5-Amino-6-(5'-phospho-D-ribitylamino)uracil. 5-Amino-6-(5'-phospho-D-ribitylamino)uracil + NADP+ <=> 5-Amino-6-(5'-phosphoribosylamino)uracil + NADPH + H+ (R03458, EC 1.1.1.193). Catalysed by diaminohydroxyphosphoribosylaminopyrimidine deaminase / 5-amino-6-(5-phosphoribosylamino)uracil reductase: 110616082, 110628648.
4) 5-Amino-6-(5'-phospho-D-ribitylamino)uracil <=> 5-Amino-6-(1-D-ribitylamino)uracil. 5-Amino-6-(5'-phospho-D-ribitylamino)uracil + H2O <=> 5-Amino-6-(1-D-ribitylamino)uracil + Orthophosphate (R07280, EC 3.1.3.104). Catalysed by FMN hydrolase / 5-amino-6-(5-phospho-D-ribitylamino)uracil phosphatase: 110621306; 5-amino-6-(5-phospho-D-ribitylamino)uracil phosphatase: 110627669.
5) New starting compound: D-Ribulose 5-phosphate <=> L-3,4-Dihydroxybutan-2-one 4-phosphate. D-Ribulose 5-phosphate <=> L-3,4-Dihydroxybutan-2-one 4-phosphate + Formate (R07281, EC 4.1.99.12). Catalysed by 3,4-dihydroxy 2-butanone 4-phosphate synthase / GTP cyclohydrolase II: 110619359, 110626522, 110627347.
6) 5-Amino-6-(1-D-ribitylamino)uracil + L-3,4-Dihydroxybutan-2-one 4-phosphate <=> 6,7-Dimethyl-8-(D-ribityl)lumazine. 5-Amino-6-(1-D-ribitylamino)uracil + L-3,4-Dihydroxybutan-2-one 4-phosphate <=> 6,7-Dimethyl-8-(D-ribityl)lumazine + 2 H2O + Orthophosphate (R04457, EC 2.5.1.78). Catalysed by 6,7-dimethyl-8-ribityllumazine synthase: 110602824.
7) 6,7-Dimethyl-8-(D-ribityl)lumazine <=> Riboflavin. 2 6,7-Dimethyl-8-(D-ribityl)lumazine <=> Riboflavin + 5-Amino-6-(1-D-ribitylamino)uracil (R00066, EC 2.5.1.9). Catalysed by riboflavin synthase: 110629045.
8) Riboflavin <=> FMN. ATP + Riboflavin <=> ADP + FMN (R00549, EC 2.7.1.26). Catalysed by riboflavin kinase / FMN hydrolase: 110601100, 110601120, 110602923.
9) FMN <=> FAD. ATP + FMN <=> Diphosphate + FAD (R00161, EC 2.7.7.2). Catalysed by FAD synthetase: 110613995.

## Leucine degradation, leucine => acetoacetate + acetyl-CoA (module M00036, complete in this genome)
1) L-Leucine <=> 4-Methyl-2-oxopentanoate. L-Leucine + 2-Oxoglutarate <=> 4-Methyl-2-oxopentanoate + L-Glutamate (R01090, EC 2.6.1.42). Catalysed by branched-chain amino acid aminotransferase: 110605897, 110606928, 110614661, 110614665, 110628677, 110628991.
2) 4-Methyl-2-oxopentanoate + Enzyme N6-(lipoyl)lysine => [Dihydrolipoyllysine-residue (2-methylpropanoyl)transferase] S-(3-methylbutanoyl)dihydrolipoyllysine. 4-Methyl-2-oxopentanoate + Thiamin diphosphate <=> 3-Methyl-1-hydroxybutyl-ThPP + CO2 (R07601, EC 1.2.4.4). Catalysed by 2-oxoisovalerate dehydrogenase E1 component subunit alpha: 110609693, 110628193; 2-oxoisovalerate dehydrogenase E1 component subunit beta: 110602490. Then: 3-Methyl-1-hydroxybutyl-ThPP + Enzyme N6-(lipoyl)lysine <=> [Dihydrolipoyllysine-residue (2-methylpropanoyl)transferase] S-(3-methylbutanoyl)dihydrolipoyllysine + Thiamin diphosphate (R07602, EC 1.2.4.4). Catalysed by 2-oxoisovalerate dehydrogenase E1 component subunit alpha: 110609693, 110628193; 2-oxoisovalerate dehydrogenase E1 component subunit beta: 110602490.
3) [Dihydrolipoyllysine-residue (2-methylpropanoyl)transferase] S-(3-methylbutanoyl)dihydrolipoyllysine <=> 3-Methylbutanoyl-CoA + Enzyme N6-(dihydrolipoyl)lysine. 3-Methylbutanoyl-CoA + Enzyme N6-(dihydrolipoyl)lysine <=> CoA + [Dihydrolipoyllysine-residue (2-methylpropanoyl)transferase] S-(3-methylbutanoyl)dihydrolipoyllysine (R04097, EC 2.3.1.168). Catalysed by 2-oxoisovalerate dehydrogenase E2 component (dihydrolipoyl transacylase): 110612064.
4) Enzyme N6-(dihydrolipoyl)lysine <=> Enzyme N6-(lipoyl)lysine. Reaction R07618 (110602122, 110611729, 110612238), as in step 6 of module M00009.
5) From the product of step 3: 3-Methylbutanoyl-CoA <=> 3-Methylcrotonyl-CoA. 3-Methylbutanoyl-CoA + FAD <=> 3-Methylcrotonyl-CoA + FADH2 (R04095, EC 1.3.8.4, 1.3.8.7). Catalysed by acyl-CoA dehydrogenase: 110611131; isovaleryl-CoA dehydrogenase: 110626539.
6) 3-Methylcrotonyl-CoA <=> 3-Methylglutaconyl-CoA. ATP + 3-Methylcrotonyl-CoA + HCO3- <=> ADP + Orthophosphate + 3-Methylglutaconyl-CoA (R04138, EC 6.4.1.4). Catalysed by 3-methylcrotonyl-CoA carboxylase alpha subunit: 110615247; 3-methylcrotonyl-CoA carboxylase beta subunit: 110619294.
7) 3-Methylglutaconyl-CoA <=> (S)-3-Hydroxy-3-methylglutaryl-CoA. (S)-3-Hydroxy-3-methylglutaryl-CoA <=> 3-Methylglutaconyl-CoA + H2O (R02085, EC 4.2.1.18). Catalysed by methylglutaconyl-CoA hydratase: 110619263.
8) (S)-3-Hydroxy-3-methylglutaryl-CoA <=> Acetoacetate. (S)-3-Hydroxy-3-methylglutaryl-CoA <=> Acetyl-CoA + Acetoacetate (R01360, EC 4.1.3.4). Catalysed by hydroxymethylglutaryl-CoA lyase: 110609510, 110623394, 110628755.

## C5 isoprenoid biosynthesis, non-mevalonate pathway (module M00096, complete in this genome)
1) D-Glyceraldehyde 3-phosphate + Pyruvate <=> 1-Deoxy-D-xylulose 5-phosphate. Pyruvate + D-Glyceraldehyde 3-phosphate <=> 1-Deoxy-D-xylulose 5-phosphate + CO2 (R05636, EC 2.2.1.7). Catalysed by 1-deoxy-D-xylulose-5-phosphate synthase: 110601640, 110603825, 110611694, 110611802, 110618057, 110627840, 110629680, 110631105.
2) 1-Deoxy-D-xylulose 5-phosphate <=> 2-C-Methyl-D-erythritol 4-phosphate. 2-C-Methyl-D-erythritol 4-phosphate + NADP+ <=> 1-Deoxy-D-xylulose 5-phosphate + NADPH + H+ (R05688, EC 1.1.1.267). Catalysed by 1-deoxy-D-xylulose-5-phosphate reductoisomerase: 110617990, 110630849.
3) 2-C-Methyl-D-erythritol 4-phosphate <=> 4-(Cytidine 5'-diphospho)-2-C-methyl-D-erythritol. 2-C-Methyl-D-erythritol 4-phosphate + CTP <=> 4-(Cytidine 5'-diphospho)-2-C-methyl-D-erythritol + Diphosphate (R05633, EC 2.7.7.60). Catalysed by 2-C-methyl-D-erythritol 4-phosphate cytidylyltransferase: 110600407, 110630951.
4) 4-(Cytidine 5'-diphospho)-2-C-methyl-D-erythritol <=> 2-Phospho-4-(cytidine 5'-diphospho)-2-C-methyl-D-erythritol. 4-(Cytidine 5'-diphospho)-2-C-methyl-D-erythritol + ATP <=> 2-Phospho-4-(cytidine 5'-diphospho)-2-C-methyl-D-erythritol + ADP (R05634, EC 2.7.1.148). Catalysed by 4-diphosphocytidyl-2-C-methyl-D-erythritol kinase: 110608474, 110628142.
5) 2-Phospho-4-(cytidine 5'-diphospho)-2-C-methyl-D-erythritol <=> 2-C-Methyl-D-erythritol 2,4-cyclodiphosphate. 2-Phospho-4-(cytidine 5'-diphospho)-2-C-methyl-D-erythritol <=> 2-C-Methyl-D-erythritol 2,4-cyclodiphosphate + CMP (R05637, EC 4.6.1.12). Catalysed by 2-C-methyl-D-erythritol 2,4-cyclodiphosphate synthase: 110605265, 110609024.
6) 2-C-Methyl-D-erythritol 2,4-cyclodiphosphate <=> 1-Hydroxy-2-methyl-2-butenyl 4-diphosphate. 2-C-Methyl-D-erythritol 2,4-cyclodiphosphate + 2 Reduced ferredoxin <=> 1-Hydroxy-2-methyl-2-butenyl 4-diphosphate + H2O + 2 Oxidized ferredoxin (R08689, EC 1.17.7.1). Catalysed by (E)-4-hydroxy-3-methylbut-2-enyl-diphosphate synthase: 110613793, 110626411. Alternatively: 1-Hydroxy-2-methyl-2-butenyl 4-diphosphate + H2O + Oxidized flavodoxin <=> 2-C-Methyl-D-erythritol 2,4-cyclodiphosphate + Reduced flavodoxin (R10859, EC 1.17.7.3). Catalysed by (E)-4-hydroxy-3-methylbut-2-enyl-diphosphate synthase: 110613793, 110626411.
7) 1-Hydroxy-2-methyl-2-butenyl 4-diphosphate <=> Isopentenyl diphosphate. 1-Hydroxy-2-methyl-2-butenyl 4-diphosphate + 2 Reduced ferredoxin + 2 H+ <=> Isopentenyl diphosphate + 2 Oxidized ferredoxin + H2O (R05884, EC 1.17.7.4). Catalysed by 4-hydroxy-3-methylbut-2-en-1-yl diphosphate reductase: 110602366, 110605232, 122722255.
